EMBL GEMs Helicobacter fennelliae MRY12 0050: Membrane Lipid Metabolism
Organism: Helicobacter fennelliae MRY12 0050
30 reactions and 8 genes.
The model file names no subsystems; reactions are grouped by the subsystem or pathway that their identifiers have in BiGG, VMH, KEGG or MetaCyc, so a group may be only a fragment of its pathway.

reaction | equation | compartment | EC | gene rule | PMID
Acetyl-CoA C-acyltransferase (tetradecanoyl-CoA) (r) | Acetyl-CoA + Tetradecanoyl-CoA (n-C14:0CoA) ⇌ 3-Oxohexadecanoyl-CoA + CoA | cytosol | 2.3.1.9 | - | -
3-hydroxyacyl-CoA dehydrogenase (3-oxohexadecanoyl-CoA) | 3-Oxohexadecanoyl-CoA + H+ + NADH ⇌ (S)-3-Hydroxyhexadecanoyl-CoA + NAD+ | cytosol | 1.1.1.35 | - | -
3-hydroxyacyl-CoA dehydratase (3-hydroxyhexadecanoyl-CoA) | (S)-3-Hydroxyhexadecanoyl-CoA ⇌ H2O + Trans-Hexadec-2-enoyl-CoA | cytosol | 4.2.1.74 | - | -
3-cis-2-trans-enoyl-CoA isomerase | Hexadecenoyl-CoA (n-C16:1CoA) ⇌ Trans-Hexadec-2-enoyl-CoA | cytosol | 5.3.3.8 | WP_023947797.1 | -
3-hydroxyacyl-CoA dehydrogenase (3-oxohexadecanoyl-CoA) | (S)-3-Hydroxyhexadecanoyl-CoA + NAD+ → 3-Oxohexadecanoyl-CoA + H+ + NADH | cytosol | 1.1.1.35 | WP_023947797.1 | -
Acetyl-CoA carboxylase | Acetyl-CoA + ATP + Bicarbonate → ADP + H+ + Malonyl-CoA + Phosphate | cytosol | 6.4.1.2 | WP_023946854.1 and WP_023947665.1 and WP_023949738.1 and WP_023949739.1 | -
Malonyl-CoA-ACP transacylase | Acyl carrier protein + Malonyl-CoA ⇌ CoA + Malonyl-[acyl-carrier protein] | cytosol | 2.3.1.86 | WP_034549986.1 | -
Fatty acid biosynthesis (n-C12:0) | Acetoacetyl-ACP + 14 H+ + 4 Malonyl-[acyl-carrier protein] + 10 NADPH → 4 Acyl carrier protein + 4 CO2 + Dodecanoyl-ACP (n-C12:0ACP) + 5 H2O + 10 NADP+ | cytosol | - | - | -
Acetyl-CoA ACP transacylase | Acyl carrier protein + Acetyl-CoA ⇌ Acetyl-ACP + CoA | cytosol | 2.3.1.86 | WP_023948088.1 | -
Beta-ketoacyl-ACP synthase | Acetyl-ACP + H+ + Malonyl-[acyl-carrier protein] → Acyl carrier protein + Acetoacetyl-ACP + CO2 | cytosol | 2.3.1.86 | WP_023946855.1 | -
Fatty acid biosynthesis (n-C14:1) | Acetoacetyl-ACP + 16 H+ + 5 Malonyl-[acyl-carrier protein] + 11 NADPH → 5 Acyl carrier protein + 5 CO2 + 6 H2O + 11 NADP+ + Cis-tetradec-7-enoyl-[acyl-carrier protein] (n-C14:1) | cytosol | - | - | -
Beta-ketoacyl-ACP synthase (2) | Acetyl-CoA + H+ + Malonyl-[acyl-carrier protein] → Acetoacetyl-ACP + CO2 + CoA | cytosol | 2.3.1.180 | WP_023948088.1 | -
Acyl-CoA dehydrogenase (tetradecanoyl-CoA) | FAD + Tetradecanoyl-CoA (n-C14:0CoA) ⇌ FADH2 + Trans-Tetradec-2-enoyl-CoA | cytosol | 1.3.99.3 | - | -
3-cis-2-trans-enoyl-CoA isomerase | Tetradecenoyl-CoA (n-C14:1CoA) ⇌ Trans-Tetradec-2-enoyl-CoA | cytosol | 5.3.3.8 | WP_023947797.1 | -
Acyl-CoA dehydrogenase (octadecanoyl-CoA) | FAD + Stearoyl-CoA (n-C18:0CoA) ⇌ FADH2 + Trans-Octadec-2-enoyl-CoA | cytosol | - | - | -
3-cis-2-trans-enoyl-CoA isomerase | Octadecenoyl-CoA (n-C18:1CoA) ⇌ Trans-Octadec-2-enoyl-CoA | cytosol | 5.3.3.8 | WP_023947797.1 | -
3-hydroxyacyl-CoA dehydrogenase (acetoacetyl-CoA) | Acetoacetyl-CoA + H+ + NADH ⇌ (S)-3-Hydroxybutanoyl-CoA + NAD+ | cytosol | 1.1.1.35 | - | -
3-hydroxyacyl-CoA dehydrogenase (acetoacetyl-CoA) | (S)-3-Hydroxybutanoyl-CoA + NAD+ → Acetoacetyl-CoA + H+ + NADH | cytosol | 1.1.1.35 | WP_023947797.1 | -
3-hydroxyacyl-CoA dehydrogenase (3-oxohexanoyl-CoA) | 3-Oxohexanoyl-CoA + H+ + NADH ⇌ (S)-3-Hydroxyhexanoyl-CoA + NAD+ | cytosol | 1.1.1.35 | - | -
3-hydroxyacyl-CoA dehydrogenase (3-oxohexanoyl-CoA) | (S)-3-Hydroxyhexanoyl-CoA + NAD+ → 3-Oxohexanoyl-CoA + H+ + NADH | cytosol | 1.1.1.35 | WP_023947797.1 | -
3-hydroxyacyl-CoA dehydrogenase (3-oxooctanoyl-CoA) | 3-Oxooctanoyl-CoA + H+ + NADH ⇌ (S)-3-Hydroxyoctanoyl-CoA + NAD+ | cytosol | 1.1.1.35 | - | -
3-hydroxyacyl-CoA dehydrogenase (3-oxooctanoyl-CoA) | (S)-3-Hydroxyoctanoyl-CoA + NAD+ → 3-Oxooctanoyl-CoA + H+ + NADH | cytosol | 1.1.1.35 | WP_023947797.1 | -
3-hydroxyacyl-CoA dehydrogenase (3-oxodecanoyl-CoA) | 3-Oxodecanoyl-CoA + H+ + NADH ⇌ (S)-3-Hydroxydecanoyl-CoA + NAD+ | cytosol | 1.1.1.35 | - | -
3-hydroxyacyl-CoA dehydrogenase (3-oxodecanoyl-CoA) | (S)-3-Hydroxydecanoyl-CoA + NAD+ → 3-Oxodecanoyl-CoA + H+ + NADH | cytosol | 1.1.1.35 | WP_023947797.1 | -
3-hydroxyacyl-CoA dehydrogenase (3-oxododecanoyl-CoA) | 3-Oxododecanoyl-CoA + H+ + NADH ⇌ (S)-3-Hydroxydodecanoyl-CoA + NAD+ | cytosol | 1.1.1.35 | - | -
3-hydroxyacyl-CoA dehydrogenase (3-oxododecanoyl-CoA) | (S)-3-Hydroxydodecanoyl-CoA + NAD+ → 3-Oxododecanoyl-CoA + H+ + NADH | cytosol | 1.1.1.35 | WP_023947797.1 | -
3-hydroxyacyl-CoA dehydrogenase (3-oxotetradecanoyl-CoA) | 3-Oxotetradecanoyl-CoA + H+ + NADH ⇌ (S)-3-Hydroxytetradecanoyl-CoA + NAD+ | cytosol | 1.1.1.35 | - | -
3-hydroxyacyl-CoA dehydrogenase (3-oxotetradecanoyl-CoA) | (S)-3-Hydroxytetradecanoyl-CoA + NAD+ → 3-Oxotetradecanoyl-CoA + H+ + NADH | cytosol | 1.1.1.35 | WP_023947797.1 | -
3-hydroxyacyl-CoA dehydrogenase (3-oxooctadecanoyl-CoA), peroxisomal | 3-Oxooctadecanoyl-CoA + H+ + NADH ⇌ (S)-3-Hydroxyoctadecanoyl-CoA + NAD+ | cytosol | 1.1.1.35 | - | -
3-hydroxyacyl-CoA dehydrogenase (3-oxooctadecanoyl-CoA) | (S)-3-Hydroxyoctadecanoyl-CoA + NAD+ → 3-Oxooctadecanoyl-CoA + H+ + NADH | cytosol | 1.1.1.35 | WP_023947797.1 | -